Cardiolipin Biosynthesis CL(13:0/a-13:0/a-21:0/a-21:0) (SMP0270654, PW272448)

Organism: Mus musculus
Category: Metabolite Pathway / Metabolic
Propagated by homology from PW197958

Description:
Cardiolipin (CL) is an important component of the inner mitochondrial membrane where it constitutes about 20% of the total lipid composition. It is essential for the optimal function of numerous enzymes that are involved in mitochondrial energy metabolism (Wikipedia). Cardiolipin biosynthesis occurs mainly in the mitochondria, but there also exists an alternative synthesis route for CDP-diacylglycerol that takes place in the endoplasmic reticulum. This second route may supplement this pathway. All membrane-localized enzymes are coloured dark green in the image. First, dihydroxyacetone phosphate (or glycerone phosphate) from glycolysis is used by the cytosolic enzyme glycerol-3-phosphate dehydrogenase [NAD(+)] to synthesize sn-glycerol 3-phosphate. Second, the mitochondrial outer membrane enzyme glycerol-3-phosphate acyltransferase esterifies an acyl-group to the sn-1 position of sn-glycerol 3-phosphate to form 1-acyl-sn-glycerol 3-phosphate (lysophosphatidic acid or LPA). Third, the enzyme 1-acyl-sn-glycerol-3-phosphate acyltransferase converts LPA into phosphatidic acid (PA or 1,2-diacyl-sn-glycerol 3-phosphate) by esterifying an acyl-group to the sn-2 position of the glycerol backbone. PA is then transferred to the inner mitochondrial membrane to continue cardiolipin synthesis. Fourth, magnesium-dependent phosphatidate cytidylyltransferase catalyzes the conversion of PA into CDP-diacylglycerol. Fifth, CDP-diacylglycerol--glycerol-3-phosphate 3-phosphatidyltransferase synthesizes phosphatidylglycerophosphate (PGP). Sixth, phosphatidylglycerophosphatase and protein-tyrosine phosphatase dephosphorylates PGP to form phosphatidylglycerol (PG). Last, cardiolipin synthase catalyzes the synthesis of cardiolipin by transferring a phosphatidyl group from a second CDP-diacylglycerol to PG. It requires a divalent metal cation cofactor.

Proteins:
Glycerol-3-phosphate dehydrogenase [NAD(+)], cytoplasmic (Gpd1, P13707); Glycerol-3-phosphate dehydrogenase [NAD(+)], cytoplasmic (Gpd1, Q5DTS5); 1-Acyl-sn-glycerol-3-phosphate acyltransferase epsilon (Agpat5, Q9D1E8); 1-acyl-sn-glycerol-3-phosphate acyltransferase epsilon (Agpat5, Q8CGN6); Phosphatidate cytidylyltransferase 2 (Cds2, Q99L43); Phosphatidate cytidylyltransferase 2 (Cds2, Q6NSU1); CDP-diacylglycerol--glycerol-3-phosphate 3-phosphatidyltransferase, mitochondrial (Pgs1, Q8BHF7); CDP-diacylglycerol--glycerol-3-phosphate 3-phosphatidyltransferase, mitochondrial (Pgs1, Q8R4R7); Phosphatidylglycerophosphatase and protein-tyrosine phosphatase 1 (Ptpmt1, Q66GT5); Phosphatidylglycerophosphatase and protein-tyrosine phosphatase 1 (Ptpmt1, Q9D622); Glycerol-3-phosphate acyltransferase; Cardiolipin synthase

Genes in the diagram:
Gpam, Crls1

Metabolites:
Anteisotridecanoyl-CoA; CDP-DG(a-21:0/a-21:0); Coenzyme A; Cytidine monophosphate; Cytidine triphosphate; Dihydroxyacetone phosphate; Glycerol 3-phosphate; Hydrogen Ion; NAD; NADH; PG(16:0/16:0); Phosphate; Pyrophosphate; Tridecanoyl-CoA; Water

Reactions among these elements:
1. Dihydroxyacetone phosphate + NADH => Glycerol 3-phosphate + NAD; catalyst: Glycerol-3-phosphate dehydrogenase [NAD(+)], cytoplasmic (Gpd1)

References:
PMID 3027100, PMID 3755721, PMID 3015943, PMID 1721057, PMID 16682971, PMID 16141072